Transport, envelope in Yarrowia lipolytica
Subsystem of Genome-scale model of Yarrowia lipolytica W29 (yhong075-sketch/iyali26_gem), a genome-scale metabolic model of Yarrowia lipolytica. It holds 24 reactions and 1 gene.

reaction | equation | compartment | EC | gene rule | PMID
R942: (1-3)-beta-D-glucan transport | (1-3)-beta-D-glucan [endosome] <-> (1-3)-beta-D-glucan [cytoplasm] | several | - | - | -
R1042: choline transport | choline [endosome] <-> choline [cytoplasm] | several | - | - | -
R1111: ergosterol transport | ergosterol [cytoplasm] <-> ergosterol [endosome] | several | - | - | -
R1370: zymosterol transport | zymosterol [endosome] <-> zymosterol [cytoplasm] | several | - | - | -
R1638: ATP transport, cytoplasm-cell envelope | ATP [cytoplasm] <-> ATP [endosome] | several | - | - | -
R1639: ADP transport, cytoplasm-cell envelope | ADP [cytoplasm] <-> ADP [endosome] | several | - | - | -
R1640: H+ transport, cytoplasm-cell envelope | H+_p+1 [cytoplasm] <-> H+_p+1 [endosome] | several | - | - | -
R1641: H2O transport, cytoplasm-cell envelope | H2O [cytoplasm] <-> H2O [endosome] | several | - | - | -
R1642: phosphate transport, cytoplasm-cell envelope | phosphate [cytoplasm] <-> phosphate [endosome] | several | - | - | -
R1643: sn-glycero-3-phosphocholine transport, cell envelope-cytoplasm | sn-glycero-3-phosphocholine [endosome] <-> sn-glycero-3-phosphocholine [cytoplasm] | several | - | - | -
R1644: 1-(sn-glycero-3-phospho)-1D-myo-inositol transport, cell envelope-cytoplasm | 1-(sn-glycero-3-phospho)-1D-myo-inositol [endosome] <-> 1-(sn-glycero-3-phospho)-1D-myo-inositol [cytoplasm] | several | - | - | -
R1645: palmitate transport, cell envelope-cytoplasm | palmitate [endosome] <-> palmitate [cytoplasm] | several | - | - | -
R1646: palmitoleate transport, cell envelope-cytoplasm | palmitoleate [endosome] <-> palmitoleate [cytoplasm] | several | - | - | -
R1647: stearate transport, cell envelope-cytoplasm | stearate [endosome] <-> stearate [cytoplasm] | several | - | - | -
R1648: oleate transport, cell envelope-cytoplasm | oleate [endosome] <-> oleate [cytoplasm] | several | - | - | -
R1649: icosanoyl-CoA transport, cell envelope-cytoplasm | icosanoyl-CoA [endosome] <-> icosanoyl-CoA [cytoplasm] | several | - | - | -
R1650: docosanoyl-CoA transport, cell envelope-cytoplasm | docosanoyl-CoA [endosome] <-> docosanoyl-CoA [cytoplasm] | several | - | - | -
R1651: tetracosanoyl-CoA transport, cell envelope-cytoplasm | tetracosanoyl-CoA [endosome] <-> tetracosanoyl-CoA [cytoplasm] | several | - | - | -
R1652: hexacosanoyl-CoA transport, cell envelope-cytoplasm | hexacosanoyl-CoA [endosome] <-> hexacosanoyl-CoA [cytoplasm] | several | - | - | -
R1779: 1-phosphatidyl-1D-myo-inositol 4,5-bisphosphate transport, cell envelope-cytoplasm | 1-phosphatidyl-1D-myo-inositol 4,5-bisphosphate [endosome] <-> 1-phosphatidyl-1D-myo-inositol 4,5-bisphosphate [cytoplasm] | several | - | - | -
R1780: 1-phosphatidyl-1D-myo-inositol 4-phosphate transport, cell envelope-cytoplasm | 1-phosphatidyl-1D-myo-inositol 4-phosphate [endosome] <-> 1-phosphatidyl-1D-myo-inositol 4-phosphate [cytoplasm] | several | - | - | -
R2050: phosphatidylcholine transport | phosphatidylcholine [cytoplasm] <-> phosphatidylcholine [endosome] | several | 7.6.2.1 | YALI1_C00694g [YALI1C00694g] | -
R2051: phosphatidylethanolamine transport | phosphatidylethanolamine [cytoplasm] <-> phosphatidylethanolamine [endosome] | several | 7.6.2.1 | YALI1_C00694g [YALI1C00694g] | -
R2052: phosphatidyl-L-serine transport | phosphatidyl-L-serine [cytoplasm] <-> 1-acylglycerophosphoethanolamine [endosome] | several | 7.6.2.1 | YALI1_C00694g [YALI1C00694g] | -